# Biosynthesis of amino acids - Cutibacterium avidum
KEGG pathway pra01230
Organism: Cutibacterium avidum (Prokaryotes > Bacteria > Actinomycetota > Cutibacterium)
The steps and any description are KEGG's general ones. This genome's genes are matched to them by orthology.
Class: Pathway map

Valine/isoleucine biosynthesis, pyruvate => valine / 2-oxobutanoate => isoleucine (module M00019, complete in this genome)
(1) Pyruvate => (S)-2-Acetolactate. (S)-2-Acetolactate + CO2 <=> 2 Pyruvate (R00226, EC 2.2.1.6). Catalysed by acetolactate synthase I/II/III large subunit: PALO_04205; acetolactate synthase I/III small subunit: ilvH (PALO_04210).
(2) (S)-2-Acetolactate <=> 3-Hydroxy-3-methyl-2-oxobutanoic acid (R05071, EC 1.1.1.86). Catalysed by ketol-acid reductoisomerase: PALO_04215.
(3) 3-Hydroxy-3-methyl-2-oxobutanoic acid => (R)-2,3-Dihydroxy-3-methylbutanoate. (R)-2,3-Dihydroxy-3-methylbutanoate + NADP+ <=> 3-Hydroxy-3-methyl-2-oxobutanoic acid + NADPH + H+ (R04440, EC 1.1.1.86). Catalysed by ketol-acid reductoisomerase: PALO_04215.
  Alternative to steps 2-3: (S)-2-Acetolactate => (R)-2,3-Dihydroxy-3-methylbutanoate. (R)-2,3-Dihydroxy-3-methylbutanoate + NADP+ <=> (S)-2-Acetolactate + NADPH + H+ (R04439, EC 1.1.1.86). Catalysed by ketol-acid reductoisomerase: PALO_04215.
(4) (R)-2,3-Dihydroxy-3-methylbutanoate => 3-Methyl-2-oxobutanoic acid. (R)-2,3-Dihydroxy-3-methylbutanoate <=> 3-Methyl-2-oxobutanoic acid + H2O (R04441, EC 4.2.1.9). Catalysed by dihydroxy-acid dehydratase: PALO_08910.
(5) 3-Methyl-2-oxobutanoic acid <=> L-Valine. L-Valine + 2-Oxoglutarate <=> 3-Methyl-2-oxobutanoic acid + L-Glutamate (R01214, EC 2.6.1.42). Catalysed by branched-chain amino acid aminotransferase: PALO_04230.
(6) New starting compound: 2-Oxobutanoate => (S)-2-Aceto-2-hydroxybutanoate. Pyruvate + 2-Oxobutanoate <=> (S)-2-Aceto-2-hydroxybutanoate + CO2 (R08648, EC 2.2.1.6). Catalysed by acetolactate synthase I/II/III large subunit: PALO_04205; acetolactate synthase I/III small subunit: ilvH.
(7) (S)-2-Aceto-2-hydroxybutanoate <=> (R)-3-Hydroxy-3-methyl-2-oxopentanoate (R05069, EC 1.1.1.86). Catalysed by ketol-acid reductoisomerase: PALO_04215.
(8) (R)-3-Hydroxy-3-methyl-2-oxopentanoate => (R)-2,3-Dihydroxy-3-methylpentanoate. (R)-2,3-Dihydroxy-3-methylpentanoate + NADP+ <=> (R)-3-Hydroxy-3-methyl-2-oxopentanoate + NADPH + H+ (R05068, EC 1.1.1.86). Catalysed by ketol-acid reductoisomerase: PALO_04215.
(9) (R)-2,3-Dihydroxy-3-methylpentanoate => (S)-3-Methyl-2-oxopentanoic acid. (R)-2,3-Dihydroxy-3-methylpentanoate <=> (S)-3-Methyl-2-oxopentanoic acid + H2O (R05070, EC 4.2.1.9). Catalysed by dihydroxy-acid dehydratase: PALO_08910.
(10) (S)-3-Methyl-2-oxopentanoic acid <=> L-Isoleucine. L-Isoleucine + 2-Oxoglutarate <=> (S)-3-Methyl-2-oxopentanoic acid + L-Glutamate (R02199, EC 2.6.1.42). Catalysed by branched-chain amino acid aminotransferase: PALO_04230.

Lysine biosynthesis, succinyl-DAP pathway, aspartate => lysine (module M00016, complete in this genome)
(1) L-Aspartate => 4-Phospho-L-aspartate. ATP + L-Aspartate <=> ADP + 4-Phospho-L-aspartate (R00480, EC 2.7.2.4). Catalysed by aspartate kinase: PALO_00150.
(2) 4-Phospho-L-aspartate => L-Aspartate 4-semialdehyde. L-Aspartate 4-semialdehyde + Orthophosphate + NADP+ <=> 4-Phospho-L-aspartate + NADPH + H+ (R02291, EC 1.2.1.11). Catalysed by aspartate-semialdehyde dehydrogenase: PALO_08975.
(3) L-Aspartate 4-semialdehyde => (2S,4S)-4-Hydroxy-2,3,4,5-tetrahydrodipicolinate. L-Aspartate 4-semialdehyde + Pyruvate <=> (2S,4S)-4-Hydroxy-2,3,4,5-tetrahydrodipicolinate + H2O (R10147, EC 4.3.3.7). Catalysed by 4-hydroxy-tetrahydrodipicolinate synthase: PALO_01005, PALO_07600.
(4) (2S,4S)-4-Hydroxy-2,3,4,5-tetrahydrodipicolinate => 2,3,4,5-Tetrahydrodipicolinate. 2,3,4,5-Tetrahydrodipicolinate + NAD+ + H2O <=> (2S,4S)-4-Hydroxy-2,3,4,5-tetrahydrodipicolinate + NADH + H+ (R04198, EC 1.17.1.8). Catalysed by 4-hydroxy-tetrahydrodipicolinate reductase: PALO_03575. Alternatively: 2,3,4,5-Tetrahydrodipicolinate + NADP+ + H2O <=> (2S,4S)-4-Hydroxy-2,3,4,5-tetrahydrodipicolinate + NADPH + H+ (R04199, EC 1.17.1.8). Catalysed by 4-hydroxy-tetrahydrodipicolinate reductase: PALO_03575.
(5) 2,3,4,5-Tetrahydrodipicolinate => N-Succinyl-2-L-amino-6-oxoheptanedioate. Succinyl-CoA + 2,3,4,5-Tetrahydrodipicolinate + H2O <=> CoA + N-Succinyl-2-L-amino-6-oxoheptanedioate (R04365, EC 2.3.1.117). Catalysed by 2,3,4,5-tetrahydropyridine-2,6-dicarboxylate N-succinyltransferase: PALO_07635.
(6) N-Succinyl-2-L-amino-6-oxoheptanedioate => N-Succinyl-LL-2,6-diaminoheptanedioate. N-Succinyl-LL-2,6-diaminoheptanedioate + 2-Oxoglutarate <=> N-Succinyl-2-L-amino-6-oxoheptanedioate + L-Glutamate (R04475, EC 2.6.1.17). Catalysed by acetylornithine/N-succinyldiaminopimelate aminotransferase: PALO_04335.
(7) N-Succinyl-LL-2,6-diaminoheptanedioate => LL-2,6-Diaminoheptanedioate. N-Succinyl-LL-2,6-diaminoheptanedioate + H2O <=> Succinate + LL-2,6-Diaminoheptanedioate (R02734, EC 3.5.1.18). Catalysed by succinyl-diaminopimelate desuccinylase: PALO_07630.
(8) LL-2,6-Diaminoheptanedioate <=> meso-2,6-Diaminoheptanedioate (R02735, EC 5.1.1.7). Catalysed by diaminopimelate epimerase: dapF (PALO_05955).
(9) meso-2,6-Diaminoheptanedioate => L-Lysine. meso-2,6-Diaminoheptanedioate <=> L-Lysine + CO2 (R00451, EC 4.1.1.20). Catalysed by diaminopimelate decarboxylase: PALO_04660.

Methionine biosynthesis, aspartate => homoserine => methionine (module M00017, complete in this genome)
(1) L-Aspartate => 4-Phospho-L-aspartate. Reaction R00480 (PALO_00150), as in step 1 of module M00016.
(2) 4-Phospho-L-aspartate => L-Aspartate 4-semialdehyde. Reaction R02291 (PALO_08975), as in step 2 of module M00016.
(3) L-Aspartate 4-semialdehyde => L-Homoserine. L-Homoserine + NAD+ <=> L-Aspartate 4-semialdehyde + NADH + H+ (R01773, EC 1.1.1.3). Catalysed by homoserine dehydrogenase: PALO_04665. Alternatively: L-Homoserine + NADP+ <=> L-Aspartate 4-semialdehyde + NADPH + H+ (R01775, EC 1.1.1.3). Catalysed by homoserine dehydrogenase: PALO_04665.
(4) L-Homoserine => O-Succinyl-L-homoserine. Succinyl-CoA + L-Homoserine <=> CoA + O-Succinyl-L-homoserine (R01777, EC 2.3.1.46). Catalysed by homoserine O-acetyltransferase/O-succinyltransferase: PALO_04895.
(5) O-Succinyl-L-homoserine => L-Cystathionine. O-Succinyl-L-homoserine + L-Cysteine <=> L-Cystathionine + Succinate (R03260, EC 2.5.1.48). Catalysed by cystathionine gamma-synthase: PALO_08685.
(6) From the product of step 3: L-Homoserine => O-Phospho-L-homoserine. ATP + L-Homoserine <=> ADP + O-Phospho-L-homoserine (R01771, EC 2.7.1.39). Catalysed by homoserine kinase: PALO_04675.
(7) O-Phospho-L-homoserine => L-Cystathionine. Reaction R13363. No gene is listed for this step.
(8) L-Cystathionine => L-Homocysteine. L-Cystathionine + H2O <=> L-Homocysteine + Ammonia + Pyruvate (R01286, EC 4.4.1.13). Catalysed by cysteine-S-conjugate beta-lyase: PALO_11410.
(9) L-Homocysteine => L-Methionine. 5-Methyltetrahydrofolate + L-Homocysteine <=> Tetrahydrofolate + L-Methionine (R00946, EC 2.1.1.13). Catalysed by 5-methyltetrahydrofolate--homocysteine methyltransferase: PALO_04960.

Histidine biosynthesis, PRPP => histidine (module M00026, complete in this genome)
(1) 5-Phospho-alpha-D-ribose 1-diphosphate => 1-(5-Phospho-D-ribosyl)-ATP. 1-(5-Phospho-D-ribosyl)-ATP + Diphosphate <=> ATP + 5-Phospho-alpha-D-ribose 1-diphosphate (R01071, EC 2.4.2.17). Catalysed by ATP phosphoribosyltransferase: hisG (PALO_04015).
(2) 1-(5-Phospho-D-ribosyl)-ATP => Phosphoribosyl-AMP. 1-(5-Phospho-D-ribosyl)-ATP + H2O <=> Phosphoribosyl-AMP + Diphosphate (R04035, EC 3.6.1.31). Catalysed by phosphoribosyl-ATP pyrophosphohydrolase: hisE (PALO_04010).
(3) Phosphoribosyl-AMP => 5-(5-Phospho-D-ribosylaminoformimino)-1-(5-phosphoribosyl)-imidazole-4-carboxamide. Phosphoribosyl-AMP + H2O <=> 5-(5-Phospho-D-ribosylaminoformimino)-1-(5-phosphoribosyl)-imidazole-4-carboxamide (R04037, EC 3.5.4.19). Catalysed by phosphoribosyl-AMP cyclohydrolase: hisI (PALO_05305).
(4) 5-(5-Phospho-D-ribosylaminoformimino)-1-(5-phosphoribosyl)-imidazole-4-carboxamide <=> N-(5'-Phospho-D-1'-ribulosylformimino)-5-amino-1-(5''-phospho-D-ribosyl)-4-imidazolecarboxamide (R04640, EC 5.3.1.16). Catalysed by phosphoribosyl isomerase A: PALO_05190.
(5) N-(5'-Phospho-D-1'-ribulosylformimino)-5-amino-1-(5''-phospho-D-ribosyl)-4-imidazolecarboxamide => D-erythro-1-(Imidazol-4-yl)glycerol 3-phosphate. N-(5'-Phospho-D-1'-ribulosylformimino)-5-amino-1-(5''-phospho-D-ribosyl)-4-imidazolecarboxamide + L-Glutamine <=> D-erythro-1-(Imidazol-4-yl)glycerol 3-phosphate + 1-(5'-Phosphoribosyl)-5-amino-4-imidazolecarboxamide + L-Glutamate (R04558, EC 4.3.2.10). Catalysed by imidazole glycerol-phosphate synthase subunit HisF: PALO_04195; imidazole glycerol-phosphate synthase subunit HisH: PALO_05195.
(6) D-erythro-1-(Imidazol-4-yl)glycerol 3-phosphate => 3-(Imidazol-4-yl)-2-oxopropyl phosphate. D-erythro-1-(Imidazol-4-yl)glycerol 3-phosphate <=> 3-(Imidazol-4-yl)-2-oxopropyl phosphate + H2O (R03457, EC 4.2.1.19). Catalysed by imidazoleglycerol-phosphate dehydratase: hisB (PALO_05200).
(7) 3-(Imidazol-4-yl)-2-oxopropyl phosphate => L-Histidinol phosphate. L-Histidinol phosphate + 2-Oxoglutarate <=> 3-(Imidazol-4-yl)-2-oxopropyl phosphate + L-Glutamate (R03243, EC 2.6.1.9). Catalysed by histidinol-phosphate aminotransferase: PALO_05205, PALO_10425.
(8) L-Histidinol phosphate => L-Histidinol. L-Histidinol phosphate + H2O <=> L-Histidinol + Orthophosphate (R03013, EC 3.1.3.15). Catalysed by histidinol-phosphatase: PALO_04590.
(9) L-Histidinol => L-Histidinal. L-Histidinol + NAD+ <=> L-Histidinal + NADH + H+ (R03012, EC 1.1.1.23). Catalysed by histidinol dehydrogenase: hisD (PALO_05210).
(10) L-Histidinal => L-Histidine. L-Histidinal + H2O + NAD+ <=> L-Histidine + NADH + H+ (R01163, EC 1.1.1.23). Catalysed by histidinol dehydrogenase: hisD.

Glycolysis, core module involving three-carbon compounds (module M00002, complete in this genome)
(1) Glycerone phosphate <=> D-Glyceraldehyde 3-phosphate. D-Glyceraldehyde 3-phosphate <=> Glycerone phosphate (R01015, EC 5.3.1.1). Catalysed by triosephosphate isomerase (TIM): tpiA (PALO_06805).
(2) D-Glyceraldehyde 3-phosphate <=> 3-Phospho-D-glyceroyl phosphate. D-Glyceraldehyde 3-phosphate + Orthophosphate + NAD+ <=> 3-Phospho-D-glyceroyl phosphate + NADH + H+ (R01061, EC 1.2.1.12). Catalysed by glyceraldehyde 3-phosphate dehydrogenase (phosphorylating): PALO_06815.
(3) 3-Phospho-D-glyceroyl phosphate <=> 3-Phospho-D-glycerate. ATP + 3-Phospho-D-glycerate <=> ADP + 3-Phospho-D-glyceroyl phosphate (R01512, EC 2.7.2.3). Catalysed by phosphoglycerate kinase: PALO_06810.
(4) 3-Phospho-D-glycerate <=> 2-Phospho-D-glycerate. 2-Phospho-D-glycerate <=> 3-Phospho-D-glycerate (R01518, EC 5.4.2.11). Catalysed by 2,3-bisphosphoglycerate-dependent phosphoglycerate mutase: PALO_06840, PALO_08745; 2,3-bisphosphoglycerate-dependent phosphoglycerate mutase: PALO_08555.
(5) 2-Phospho-D-glycerate <=> Phosphoenolpyruvate. 2-Phospho-D-glycerate <=> Phosphoenolpyruvate + H2O (R00658, EC 4.2.1.11). Catalysed by enolase 1/2/3: eno (PALO_08070).
(6) Phosphoenolpyruvate => Pyruvate. ATP + Pyruvate <=> ADP + Phosphoenolpyruvate (R00200, EC 2.7.1.40). Catalysed by pyruvate kinase: PALO_06975.

Ornithine biosynthesis, glutamate => ornithine (module M00028, complete in this genome)
(1) L-Glutamate => N-Acetyl-L-glutamate. Acetyl-CoA + L-Glutamate <=> CoA + N-Acetyl-L-glutamate (R00259, EC 2.3.1.1). Catalysed by glutamate N-acetyltransferase / amino-acid N-acetyltransferase: PALO_04325.
(2) N-Acetyl-L-glutamate => N-Acetyl-L-glutamate 5-phosphate. ATP + N-Acetyl-L-glutamate <=> ADP + N-Acetyl-L-glutamate 5-phosphate (R02649, EC 2.7.2.8). Catalysed by acetylglutamate kinase: PALO_04330.
(3) N-Acetyl-L-glutamate 5-phosphate => N-Acetyl-L-glutamate 5-semialdehyde. N-Acetyl-L-glutamate 5-semialdehyde + Orthophosphate + NADP+ <=> N-Acetyl-L-glutamate 5-phosphate + NADPH + H+ (R03443, EC 1.2.1.38). Catalysed by N-acetyl-gamma-glutamyl-phosphate reductase: PALO_04320.
(4) N-Acetyl-L-glutamate 5-semialdehyde => N-Acetylornithine. N-Acetylornithine + 2-Oxoglutarate <=> N-Acetyl-L-glutamate 5-semialdehyde + L-Glutamate (R02283, EC 2.6.1.11). Catalysed by acetylornithine/N-succinyldiaminopimelate aminotransferase: PALO_04335.
(5) N-Acetylornithine => L-Ornithine. N-Acetylornithine + L-Glutamate <=> L-Ornithine + N-Acetyl-L-glutamate (R02282, EC 2.3.1.35). Catalysed by glutamate N-acetyltransferase / amino-acid N-acetyltransferase: PALO_04325.

Serine biosynthesis, glycerate-3P => serine (module M00020, complete in this genome)
(1) 3-Phospho-D-glycerate <=> 3-Phosphonooxypyruvate. 3-Phospho-D-glycerate + NAD+ <=> 3-Phosphonooxypyruvate + NADH + H+ (R01513, EC 1.1.1.95). Catalysed by D-3-phosphoglycerate dehydrogenase / 2-oxoglutarate reductase: PALO_04585.
(2) 3-Phosphonooxypyruvate <=> O-Phospho-L-serine. O-Phospho-L-serine + 2-Oxoglutarate <=> 3-Phosphonooxypyruvate + L-Glutamate (R04173, EC 2.6.1.52). Catalysed by phosphoserine aminotransferase: PALO_08340.
(3) O-Phospho-L-serine => L-Serine. O-Phospho-L-serine + H2O <=> L-Serine + Orthophosphate (R00582, EC 3.1.3.3). Catalysed by phosphoserine phosphatase: PALO_00730.

Citrate cycle, first carbon oxidation, oxaloacetate => 2-oxoglutarate (module M00010, complete in this genome)
(1) Oxaloacetate + Acetyl-CoA => Citrate. Citrate + CoA <=> Acetyl-CoA + H2O + Oxaloacetate (R00351, EC 2.3.3.1). Catalysed by citrate synthase: PALO_03980, PALO_10935.
(2) Citrate => Isocitrate. Citrate <=> cis-Aconitate + H2O (R01325, EC 4.2.1.3). Catalysed by aconitate hydratase: PALO_05685. Then: Isocitrate <=> cis-Aconitate + H2O (R01900, EC 4.2.1.3). Catalysed by aconitate hydratase: PALO_05685. Alternatively: Citrate <=> Isocitrate (R01324, EC 4.2.1.3). Catalysed by aconitate hydratase: PALO_05685.
(3) Isocitrate => 2-Oxoglutarate. Isocitrate + NADP+ <=> Oxalosuccinate + NADPH + H+ (R01899, EC 1.1.1.42). Catalysed by isocitrate dehydrogenase: PALO_02270. Then: Oxalosuccinate <=> 2-Oxoglutarate + CO2 (R00268, EC 1.1.1.42). Catalysed by isocitrate dehydrogenase: PALO_02270. Alternatively: Isocitrate + NADP+ <=> 2-Oxoglutarate + CO2 + NADPH + H+ (R00267, EC 1.1.1.42). Catalysed by isocitrate dehydrogenase: PALO_02270.

Proline biosynthesis, glutamate => proline (module M00015, complete in this genome)
(1) L-Glutamate => L-Glutamyl 5-phosphate. ATP + L-Glutamate <=> ADP + L-Glutamyl 5-phosphate (R00239, EC 2.7.2.11). Catalysed by glutamate 5-kinase: PALO_06730.
(2) L-Glutamyl 5-phosphate => L-Glutamate 5-semialdehyde. L-Glutamate 5-semialdehyde + Orthophosphate + NADP+ <=> L-Glutamyl 5-phosphate + NADPH + H+ (R03313, EC 1.2.1.41). Catalysed by glutamate-5-semialdehyde dehydrogenase: PALO_06725.
(3) L-Glutamate 5-semialdehyde => (S)-1-Pyrroline-5-carboxylate. L-Glutamate 5-semialdehyde <=> (S)-1-Pyrroline-5-carboxylate + H2O (R03314). Non-enzymatic.
(4) (S)-1-Pyrroline-5-carboxylate => L-Proline. L-Proline + NADP+ <=> (S)-1-Pyrroline-5-carboxylate + NADPH + H+ (R01251, EC 1.5.1.2). Catalysed by pyrroline-5-carboxylate reductase: PALO_08970.

Arginine biosynthesis, ornithine => arginine (module M00844, complete in this genome)
(1) Carbamoyl phosphate + L-Ornithine => L-Citrulline. Carbamoyl phosphate + L-Ornithine <=> Orthophosphate + L-Citrulline (R01398, EC 2.1.3.3). Catalysed by ornithine carbamoyltransferase: PALO_00455, PALO_07825.
(2) L-Citrulline + L-Aspartate => N-(L-Arginino)succinate. ATP + L-Citrulline + L-Aspartate <=> AMP + Diphosphate + N-(L-Arginino)succinate (R01954, EC 6.3.4.5). Catalysed by argininosuccinate synthase: PALO_11290.
(3) N-(L-Arginino)succinate => L-Arginine + Fumarate. N-(L-Arginino)succinate <=> Fumarate + L-Arginine (R01086, EC 4.3.2.1). Catalysed by argininosuccinate lyase: PALO_04340.

Cysteine biosynthesis, serine => cysteine (module M00021, complete in this genome)
(1) L-Serine => O-Acetyl-L-serine. L-Serine + Acetyl-CoA <=> O-Acetyl-L-serine + CoA (R00586, EC 2.3.1.30). Catalysed by serine O-acetyltransferase: PALO_02135.
(2) O-Acetyl-L-serine + Hydrogen sulfide => L-Cysteine. O-Acetyl-L-serine + Hydrogen sulfide <=> L-Cysteine + Acetate (R00897, EC 2.5.1.47). Catalysed by cysteine synthase: PALO_06230.

Shikimate pathway, phosphoenolpyruvate + erythrose-4P => chorismate (module M00022, partly present)
(1) Phosphoenolpyruvate + D-Erythrose 4-phosphate => 2-Dehydro-3-deoxy-D-arabino-heptonate 7-phosphate. Phosphoenolpyruvate + D-Erythrose 4-phosphate + H2O <=> 2-Dehydro-3-deoxy-D-arabino-heptonate 7-phosphate + Orthophosphate (R01826, EC 2.5.1.54). Catalysed by 3-deoxy-7-phosphoheptulonate synthase: PALO_07190.
(2) 2-Dehydro-3-deoxy-D-arabino-heptonate 7-phosphate => 3-Dehydroquinate. 2-Dehydro-3-deoxy-D-arabino-heptonate 7-phosphate <=> 3-Dehydroquinate + Orthophosphate (R03083, EC 4.2.3.4). Catalysed by 3-dehydroquinate synthase: PALO_05050.
(3) 3-Dehydroquinate => 3-Dehydroshikimate. 3-Dehydroquinate <=> 3-Dehydroshikimate + H2O (R03084, EC 4.2.1.10). Catalysed by 3-dehydroquinate dehydratase II: PALO_02515.
(4) 3-Dehydroshikimate => Shikimate. Reaction R02413. No gene is listed for this step.
(5) Shikimate => Shikimate 3-phosphate. ATP + Shikimate <=> ADP + Shikimate 3-phosphate (R02412, EC 2.7.1.71). Catalysed by shikimate kinase: PALO_05055.
(6) Shikimate 3-phosphate => 5-O-(1-Carboxyvinyl)-3-phosphoshikimate. Phosphoenolpyruvate + Shikimate 3-phosphate <=> Orthophosphate + 5-O-(1-Carboxyvinyl)-3-phosphoshikimate (R03460, EC 2.5.1.19). Catalysed by 3-phosphoshikimate 1-carboxyvinyltransferase: PALO_04605.
(7) 5-O-(1-Carboxyvinyl)-3-phosphoshikimate => Chorismate. 5-O-(1-Carboxyvinyl)-3-phosphoshikimate <=> Chorismate + Orthophosphate (R01714, EC 4.2.3.5). Catalysed by chorismate synthase: PALO_05060.

Tryptophan biosynthesis, chorismate => tryptophan (module M00023, partly present)
(1) Chorismate => Anthranilate. Chorismate + Ammonia <=> Anthranilate + Pyruvate + H2O (R00985, EC 4.1.3.27). Catalysed by anthranilate synthase component I: PALO_05300. Alternatively: Chorismate + L-Glutamine <=> Anthranilate + Pyruvate + L-Glutamate (R00986, EC 4.1.3.27). Catalysed by anthranilate synthase component I: PALO_05300.
(2) Anthranilate => N-(5-Phospho-D-ribosyl)anthranilate. N-(5-Phospho-D-ribosyl)anthranilate + Diphosphate <=> Anthranilate + 5-Phospho-alpha-D-ribose 1-diphosphate (R01073, EC 2.4.2.18). Catalysed by anthranilate phosphoribosyltransferase: PALO_07250.
(3) N-(5-Phospho-D-ribosyl)anthranilate <=> 1-(2-Carboxyphenylamino)-1-deoxy-D-ribulose 5-phosphate (R03509, EC 5.3.1.24). Catalysed by phosphoribosyl isomerase A: PALO_05190.
(4) 1-(2-Carboxyphenylamino)-1-deoxy-D-ribulose 5-phosphate => Indoleglycerol phosphate. 1-(2-Carboxyphenylamino)-1-deoxy-D-ribulose 5-phosphate <=> Indoleglycerol phosphate + CO2 + H2O (R03508, EC 4.1.1.48). Catalysed by indole-3-glycerol phosphate synthase: PALO_05285.
(5) Indoleglycerol phosphate => L-Tryptophan. L-Serine + Indoleglycerol phosphate <=> L-Tryptophan + D-Glyceraldehyde 3-phosphate + H2O (R02722, EC 4.2.1.20). Catalysed by tryptophan synthase alpha chain: trpA (PALO_05275); tryptophan synthase beta chain: PALO_05280.

Pentose phosphate pathway, non-oxidative phase, fructose-6P => ribose-5P (module M00007, partly present)
(1) D-Fructose 6-phosphate + D-Glyceraldehyde 3-phosphate <=> D-Erythrose 4-phosphate + D-Xylulose 5-phosphate (R01067, EC 2.2.1.1). Catalysed by transketolase: PALO_10705.
(2) D-Erythrose 4-phosphate + D-Fructose 6-phosphate <=> Sedoheptulose 7-phosphate + D-Glyceraldehyde 3-phosphate. Reaction R08575. No gene is listed for this step.
(3) Sedoheptulose 7-phosphate + D-Glyceraldehyde 3-phosphate <=> D-Ribose 5-phosphate + D-Xylulose 5-phosphate (R01641, EC 2.2.1.1). Catalysed by transketolase: PALO_10705.
(4) D-Xylulose 5-phosphate <=> D-Ribulose 5-phosphate. D-Ribulose 5-phosphate <=> D-Xylulose 5-phosphate (R01529, EC 5.1.3.1). Catalysed by ribulose-phosphate 3-epimerase: PALO_04970.
(5) D-Ribulose 5-phosphate <=> D-Ribose 5-phosphate. D-Ribose 5-phosphate <=> D-Ribulose 5-phosphate (R01056, EC 5.3.1.6). Catalysed by ribose 5-phosphate isomerase B: PALO_03065, PALO_10675.

Phenylalanine biosynthesis, chorismate => phenylpyruvate => phenylalanine (module M00024, partly present)
(1) Chorismate <=> Prephenate (R01715, EC 5.4.99.5). Catalysed by chorismate mutase: PALO_02130.
(2) Prephenate => Phenylpyruvate. Prephenate <=> Phenylpyruvate + H2O + CO2 (R01373, EC 4.2.1.51). Catalysed by prephenate dehydratase: PALO_11245.
(3) Phenylpyruvate => L-Phenylalanine. L-Phenylalanine + 2-Oxoglutarate <=> Phenylpyruvate + L-Glutamate (R00694, EC 2.6.1.9). Catalysed by histidinol-phosphate aminotransferase: PALO_05205, PALO_10425.

Tyrosine biosynthesis, chorismate => HPP => tyrosine (module M00025, partly present)
(1) Chorismate => Prephenate. Reaction R01715 (PALO_02130), as in step 1 of module M00024.
(2) Prephenate => 3-(4-Hydroxyphenyl)pyruvate. Prephenate + NAD+ <=> 3-(4-Hydroxyphenyl)pyruvate + CO2 + NADH + H+ (R01728, EC 1.3.1.12). Catalysed by prephenate dehydrogenase: PALO_04920.
(3) 3-(4-Hydroxyphenyl)pyruvate => L-Tyrosine. L-Tyrosine + 2-Oxoglutarate <=> 3-(4-Hydroxyphenyl)pyruvate + L-Glutamate (R00734, EC 2.6.1.9). Catalysed by histidinol-phosphate aminotransferase: PALO_05205, PALO_10425.

Isoleucine biosynthesis, pyruvate => 2-oxobutanoate (module M00535, partly present)
(1) Pyruvate => (R)-2-Methylmalate. Reaction R07399. No gene is listed for this step.
(2) (R)-2-Methylmalate => 2-Methylmaleate. (R)-2-Methylmalate <=> 2-Methylmaleate + H2O (R03896, EC 4.2.1.35). Catalysed by 3-isopropylmalate/(R)-2-methylmalate dehydratase large subunit: PALO_04255; 3-isopropylmalate/(R)-2-methylmalate dehydratase small subunit: PALO_04260.
(3) 2-Methylmaleate => D-erythro-3-Methylmalate. 2-Methylmaleate + H2O <=> D-erythro-3-Methylmalate (R03898, EC 4.2.1.35). Catalysed by 3-isopropylmalate/(R)-2-methylmalate dehydratase large subunit: PALO_04255; 3-isopropylmalate/(R)-2-methylmalate dehydratase small subunit: PALO_04260.
(4) D-erythro-3-Methylmalate => 2-Oxobutanoate. 2-Oxobutanoate + CO2 + NADH + H+ <=> D-erythro-3-Methylmalate + NAD+ (R00994, EC 1.1.1.85). Catalysed by 3-isopropylmalate dehydrogenase: PALO_04225.

Cysteine biosynthesis, methionine => cysteine (module M00609, partly present)
(1) L-Methionine => S-Adenosyl-L-methionine. Orthophosphate + Diphosphate + S-Adenosyl-L-methionine <=> ATP + L-Methionine + H2O (R00177, EC 2.5.1.6). Catalysed by S-adenosylmethionine synthetase: PALO_03760, PALO_04995, PALO_05540.
(2) S-Adenosyl-L-methionine => S-Adenosyl-L-homocysteine. Reaction R10404. No gene is listed for this step.
(3) S-Adenosyl-L-homocysteine => S-Ribosyl-L-homocysteine. S-Adenosyl-L-homocysteine + H2O <=> S-Ribosyl-L-homocysteine + Adenine (R00194, EC 3.2.2.9). Catalysed by adenosylhomocysteine nucleosidase: PALO_05475.
(4) S-Ribosyl-L-homocysteine => L-Homocysteine. S-Ribosyl-L-homocysteine <=> (S)-4,5-Dihydroxypentane-2,3-dione + L-Homocysteine (R01291, EC 4.4.1.21). Catalysed by S-ribosylhomocysteine lyase: PALO_08425.
(5) L-Homocysteine => L-Cystathionine. Reaction R10305. No gene is listed for this step.
(6) L-Cystathionine => L-Cysteine. Reaction R01001. No gene is listed for this step.

Formaldehyde assimilation, ribulose monophosphate pathway (module M00345, partly present)
(1) D-Ribulose 5-phosphate + Formaldehyde <=> D-arabino-Hex-3-ulose 6-phosphate. Reaction R05338. No gene is listed for this step.
(2) D-arabino-Hex-3-ulose 6-phosphate <=> D-Fructose 6-phosphate. Reaction R05339. No gene is listed for this step.
(3) D-Fructose 6-phosphate <=> D-Fructose 1,6-bisphosphate. ATP + D-Fructose 6-phosphate <=> ADP + D-Fructose 1,6-bisphosphate (R00756, EC 2.7.1.11). Catalysed by 6-phosphofructokinase 1: PALO_10965; 6-phosphofructokinase 2: PALO_09915; ATP-dependent phosphofructokinase / diphosphate-dependent phosphofructokinase: PALO_10155.
(4) D-Fructose 1,6-bisphosphate <=> D-Glyceraldehyde 3-phosphate. D-Fructose 1,6-bisphosphate <=> Glycerone phosphate + D-Glyceraldehyde 3-phosphate (R01068, EC 4.1.2.13). Catalysed by fructose-bisphosphate aldolase, class I: PALO_00880; fructose-bisphosphate aldolase, class II: PALO_00945.

Further reactions
  L-Threonine => 2-Oxobutanoate. L-Threonine <=> 2-Oxobutanoate + Ammonia (R00996, EC 4.3.1.19). Catalysed by threonine dehydratase: PALO_08915.
  O-Phospho-L-homoserine => L-Threonine. O-Phospho-L-homoserine + H2O <=> L-Threonine + Orthophosphate (R01466, EC 4.2.3.1). Catalysed by threonine synthase: PALO_04670.
  L-Arogenate => L-Phenylalanine. L-Arogenate <=> L-Phenylalanine + H2O + CO2 (R00691, EC 4.2.1.51). Catalysed by prephenate dehydratase: PALO_11245.
  D-Ribose 5-phosphate => 5-Phospho-alpha-D-ribose 1-diphosphate. ATP + D-Ribose 5-phosphate <=> AMP + 5-Phospho-alpha-D-ribose 1-diphosphate (R01049, EC 2.7.6.1). Catalysed by ribose-phosphate pyrophosphokinase: PALO_08125.
  3-Methyl-2-oxobutanoic acid => alpha-Isopropylmalate. alpha-Isopropylmalate + CoA <=> Acetyl-CoA + 3-Methyl-2-oxobutanoic acid + H2O (R01213, EC 2.3.3.13). Catalysed by 2-isopropylmalate synthase: PALO_06365.
  alpha-Isopropylmalate => (2R,3S)-3-Isopropylmalate. (2R,3S)-3-Isopropylmalate <=> alpha-Isopropylmalate (R10170, EC 4.2.1.33). Catalysed by 3-isopropylmalate/(R)-2-methylmalate dehydratase large subunit: PALO_04255; 3-isopropylmalate/(R)-2-methylmalate dehydratase small subunit: PALO_04260.
  (2R,3S)-3-Isopropylmalate => 4-Methyl-2-oxopentanoate. (2R,3S)-3-Isopropylmalate + NAD+ <=> 4-Methyl-2-oxopentanoate + CO2 + NADH + H+ (R10052, EC 1.1.1.85). Catalysed by 3-isopropylmalate dehydrogenase: PALO_04225.
  L-Glutamate => L-Glutamine. ATP + L-Glutamate + Ammonia <=> ADP + Orthophosphate + L-Glutamine (R00253, EC 6.3.1.2). Catalysed by glutamine synthetase: PALO_07425, PALO_07465.
  L-Glutamine => L-Glutamate. 2 L-Glutamate + NADP+ <=> L-Glutamine + 2-Oxoglutarate + NADPH + H+ (R00114, EC 1.4.1.13). Catalysed by glutamate synthase (NADPH) large chain: PALO_05265; glutamate synthase (NADPH) small chain: PALO_05260.
  Glycine <=> L-Serine. 5,10-Methylenetetrahydrofolate + Glycine + H2O <=> Tetrahydrofolate + L-Serine (R00945, EC 2.1.2.1). Catalysed by glycine hydroxymethyltransferase: PALO_08720.
  L-Serine => Pyruvate. L-Serine <=> Pyruvate + Ammonia (R00220, EC 4.3.1.17, 4.3.1.19). Catalysed by L-serine dehydratase: PALO_08635; threonine dehydratase: PALO_08915.
  (S)-1-Pyrroline-5-carboxylate => L-Proline. L-Proline + NAD+ <=> (S)-1-Pyrroline-5-carboxylate + NADH + H+ (R01248, EC 1.5.1.2). Catalysed by pyrroline-5-carboxylate reductase: PALO_08970.
  O-Phospho-L-serine => L-Cysteine. O-Phospho-L-serine + Hydrogen sulfide <=> L-Cysteine + Orthophosphate (R07274, EC 2.5.1.47). Catalysed by cysteine synthase: PALO_06230.
  L-Histidinol => L-Histidine. L-Histidinol + 2 NAD+ + H2O <=> L-Histidine + 2 NADH + 2 H+ (R01158, EC 1.1.1.23). Catalysed by histidinol dehydrogenase: hisD.
  L-Leucine <=> 4-Methyl-2-oxopentanoate. L-Leucine + 2-Oxoglutarate <=> 4-Methyl-2-oxopentanoate + L-Glutamate (R01090, EC 2.6.1.42). Catalysed by branched-chain amino acid aminotransferase: PALO_04230.

Modules complete in this genome
  Valine/isoleucine biosynthesis, pyruvate => valine / 2-oxobutanoate => isoleucine (M00019)
  Serine biosynthesis, glycerate-3P => serine (M00020)
  Cysteine biosynthesis, serine => cysteine (M00021)
  Histidine biosynthesis, PRPP => histidine (M00026)
  Ornithine biosynthesis, glutamate => ornithine (M00028)
  Citrate cycle, first carbon oxidation, oxaloacetate => 2-oxoglutarate (M00010)
  Glycolysis, core module involving three-carbon compounds (M00002)
  PRPP biosynthesis, ribose-5P => PRPP (M00005)
  Proline biosynthesis, glutamate => proline (M00015)
  Lysine biosynthesis, succinyl-DAP pathway, aspartate => lysine (M00016)
  Methionine biosynthesis, aspartate => homoserine => methionine (M00017)
  Threonine biosynthesis, aspartate => homoserine => threonine (M00018)
  Isoleucine biosynthesis, threonine => 2-oxobutanoate => isoleucine (M00570)
  Leucine biosynthesis, 2-oxoisovalerate => 2-oxoisocaproate (M00432)
  Arginine biosynthesis, ornithine => arginine (M00844)
